One subsystem of Path2Models BMID000000142824, a genome-scale metabolic model of Neisseria meningitidis serogroup B (strain M01-240149): 7 reactions and 7 genes.
The model assigns no subsystems; reactions are grouped by the KEGG pathway of their KEGG reaction, so a group may be only a fragment of its pathway. Arrows are two-way because the pipeline did not curate directions.

1. alpha-D-Glucose 6-phosphate ketol-isomerase, EC 5.3.1.9
   beta-D-fructofuranose 6-phosphate(2-) <=> alpha-D-glucose 6-phosphate(2-)  (intracellular)
   Genes: NMBM01240149_0767 or NMBM01240149_1750

2. alpha-D-Glucose 1-phosphate 1,6-phosphomutase, EC 5.4.2.10, 5.4.2.2, 5.4.2.5, 5.4.2.6, 5.4.2.8
   alpha-D-glucose 6-phosphate(2-) <=> alpha-D-glucose 1-phosphate(2-)  (intracellular)
   Genes: NMBM01240149_1299

3. UTP:alpha-D-glucose-1-phosphate uridylyltransferase, EC 2.7.7.9
   H(+) + diphosphate(3-) + UDP-D-glucose(2-) <=> H(+) + UTP (3-) + alpha-D-glucose 1-phosphate(2-)  (intracellular)
   Genes: NMBM01240149_1459

4. ATP:alpha-D-glucose 6-phosphotransferase, EC 2.7.1.1, 2.7.1.2
   H(+) + alpha-D-glucose 6-phosphate(2-) + ADP <=> ATP + alpha-D-glucose  (intracellular)
   Genes: NMBM01240149_0765

5. alpha-D-Glucose 6-phosphate phosphohydrolase, EC 3.1.3.9
   H2O + alpha-D-glucose 6-phosphate(2-) <=> phosphate + alpha-D-glucose  (intracellular)
   Genes: NMBM01240149_0765

6. Maltose:phosphate 1-beta-D-glucosyltransferase, EC 2.4.1.8
   maltose + phosphate <=> D-glucopyranose + beta-D-glucose 1-phosphate(2-)  (intracellular)
   Genes: NMBM01240149_1697

7. beta-D-Glucose 1-phosphate 1,6-phosphomutase, EC 5.4.2.6
   beta-D-glucose 1-phosphate(2-) <=> beta-D-glucose 6-phosphate(2-)  (intracellular)
   Genes: NMBM01240149_1696

Genes: NMBM01240149_0767, NMBM01240149_1750, NMBM01240149_1299, NMBM01240149_0765, NMBM01240149_1459, NMBM01240149_1696, NMBM01240149_1697

Subsystem: Starch and sucrose metabolism